Skeletal Muscle ['T3(81448)'] (ACabbia/tissueModels-distance): Transport, Lysosomal (part 2 of 2)
Organism: an organism or community that the file does not name
29 reactions and 23 genes.
The model file names no subsystems; reactions are grouped by the subsystem or pathway that their identifiers have in BiGG, VMH, KEGG or MetaCyc, so a group may be only a fragment of its pathway.

(continued) HGNC:863 and HGNC:864) or (HGNC:13527 and HGNC:16832 and HGNC:18264 and HGNC:18266 and HGNC:18303 and HGNC:18481 and HGNC:851 and HGNC:854 and HGNC:855 and HGNC:857 and HGNC:861 and HGNC:862 and HGNC:863) or (HGNC:13527 and HGNC:16832 and HGNC:18264 and HGNC:18266 and HGNC:18303 and HGNC:18481 and HGNC:851 and HGNC:854 and HGNC:855 and HGNC:857 and HGNC:861 and HGNC:863 and HGNC:864) or (HGNC:13527 and HGNC:16832 and HGNC:18264 and HGNC:18266 and HGNC:18303 and HGNC:851 and HGNC:853 and HGNC:855 and HGNC:857 and HGNC:861 and HGNC:862 and HGNC:863 and HGNC:865) or (HGNC:13527 and HGNC:16832 and HGNC:18264 and HGNC:18266 and HGNC:18303 and HGNC:851 and HGNC:853 and HGNC:855 and HGNC:857 and HGNC:861 and HGNC:862 and HGNC:863 and HGNC:866) or (HGNC:13527 and HGNC:16832 and HGNC:18264 and HGNC:18266 and HGNC:18303 and HGNC:851 and HGNC:853 and HGNC:855 and HGNC:857 and HGNC:861 and HGNC:863 and HGNC:864 and HGNC:865) or (HGNC:13527 and HGNC:16832 and HGNC:18264 and HGNC:18266 and HGNC:18303 and HGNC:851 and HGNC:853 and HGNC:855 and HGNC:857 and HGNC:861 and HGNC:863 and HGNC:864 and HGNC:866) or (HGNC:13527 and HGNC:16832 and HGNC:18264 and HGNC:18266 and HGNC:18303 and HGNC:851 and HGNC:854 and HGNC:855 and HGNC:857 and HGNC:861 and HGNC:862 and HGNC:863 and HGNC:865) or (HGNC:13527 and HGNC:16832 and HGNC:18264 and HGNC:18266 and HGNC:18303 and HGNC:851 and HGNC:854 and HGNC:855 and HGNC:857 and HGNC:861 and HGNC:862 and HGNC:863 and HGNC:866) or (HGNC:13527 and HGNC:16832 and HGNC:18264 and HGNC:18266 and HGNC:18303 and HGNC:851 and HGNC:854 and HGNC:855 and HGNC:857 and HGNC:861 and HGNC:863 and HGNC:864 and HGNC:865) or (HGNC:13527 and HGNC:16832 and HGNC:18264 and HGNC:18266 and HGNC:18303 and HGNC:851 and HGNC:854 and HGNC:855 and HGNC:857 and HGNC:861 and HGNC:863 and HGNC:864 and HGNC:866) or (HGNC:13527 and HGNC:16832 and HGNC:18265 and HGNC:18266 and HGNC:18303 and HGNC:18481 and HGNC:851 and HGNC:853 and HGNC:855 and HGNC:856 and HGNC:857 and HGNC:861 and HGNC:863) or (HGNC:13527 and HGNC:16832 and HGNC:18265 and HGNC:18266 and HGNC:18303 and HGNC:18481 and HGNC:851 and HGNC:854 and HGNC:855 and HGNC:856 and HGNC:857 and HGNC:861 and HGNC:863) or (HGNC:13527 and HGNC:16832 and HGNC:18265 and HGNC:18266 and HGNC:18303 and HGNC:851 and HGNC:853 and HGNC:855 and HGNC:856 and HGNC:857 and HGNC:861 and HGNC:863 and HGNC:865) or (HGNC:13527 and HGNC:16832 and HGNC:18265 and HGNC:18266 and HGNC:18303 and HGNC:851 and HGNC:853 and HGNC:855 and HGNC:856 and HGNC:857 and HGNC:861 and HGNC:863 and HGNC:866) or (HGNC:13527 and HGNC:16832 and HGNC:18265 and HGNC:18266 and HGNC:18303 and HGNC:851 and HGNC:854 and HGNC:855 and HGNC:856 and HGNC:857 and HGNC:861 and HGNC:863 and HGNC:865) or (HGNC:13527 and HGNC:16832 and HGNC:18265 and HGNC:18266 and HGNC:18303 and HGNC:851 and HGNC:854 and HGNC:855 and HGNC:856 and HGNC:857 and HGNC:861 and HGNC:863 and HGNC:866) or (HGNC:13527 and HGNC:16832 and HGNC:18266 and HGNC:18303 and HGNC:18481 and HGNC:851 and HGNC:853 and HGNC:855 and HGNC:856 and HGNC:857 and HGNC:861 and HGNC:862 and HGNC:863) or (HGNC:13527 and HGNC:16832 and HGNC:18266 and HGNC:18303 and HGNC:18481 and HGNC:851 and HGNC:853 and HGNC:855 and HGNC:856 and HGNC:857 and HGNC:861 and HGNC:863 and HGNC:864) or (HGNC:13527 and HGNC:16832 and HGNC:18266 and HGNC:18303 and HGNC:18481 and HGNC:851 and HGNC:854 and HGNC:855 and HGNC:856 and HGNC:857 and HGNC:861 and HGNC:862 and HGNC:863) or (HGNC:13527 and HGNC:16832 and HGNC:18266 and HGNC:18303 and HGNC:18481 and HGNC:851 and HGNC:854 and HGNC:855 and HGNC:856 and HGNC:857 and HGNC:861 and HGNC:863 and HGNC:864) or (HGNC:13527 and HGNC:16832 and HGNC:18266 and HGNC:18303 and HGNC:851 and HGNC:853 and HGNC:855 and HGNC:856 and HGNC:857 and HGNC:861 and HGNC:862 and HGNC:863 and HGNC:865) or (HGNC:13527 and HGNC:16832 and HGNC:18266 and HGNC:18303 and HGNC:851 and HGNC:853 and HGNC:855 and HGNC:856 and HGNC:857 and HGNC:861 and HGNC:862 and HGNC:863 and HGNC:866) or (HGNC:13527 and HGNC:16832 and HGNC:18266 and HGNC:18303 and HGNC:851 and HGNC:853 and HGNC:855 and HGNC:856 and HGNC:857 and HGNC:861 and HGNC:863 and HGNC:864 and HGNC:865) or (HGNC:13527 and HGNC:16832 and HGNC:18266 and HGNC:18303 and HGNC:851 and HGNC:853 and HGNC:855 and HGNC:856 and HGNC:857 and HGNC:861 and HGNC:863 and HGNC:864 and HGNC:866) or (HGNC:13527 and HGNC:16832 and HGNC:18266 and HGNC:18303 and HGNC:851 and HGNC:854 and HGNC:855 and HGNC:856 and HGNC:857 and HGNC:861 and HGNC:862 and HGNC:863 and HGNC:865) or (HGNC:13527 and HGNC:16832 and HGNC:18266 and HGNC:18303 and HGNC:851 and HGNC:854 and HGNC:855 and HGNC:856 and HGNC:857 and HGNC:861 and HGNC:862 and HGNC:863 and HGNC:866) or (HGNC:13527 and HGNC:16832 and HGNC:18266 and HGNC:18303 and HGNC:851 and HGNC:854 and HGNC:855 and HGNC:856 and HGNC:857 and HGNC:861 and HGNC:863 and HGNC:864 and HGNC:865) or (HGNC:13527 and HGNC:16832 and HGNC:18266 and HGNC:18303 and HGNC:851 and HGNC:854 and HGNC:855 and HGNC:856 and HGNC:857 and HGNC:861 and HGNC:863 and HGNC:864 and HGNC:866).
- coenzyme A(4-) [cytoplasm] ⇌ coenzyme A(4-) [lysosome]. CoA transport in lysosome via diffusion, no gene assigned.
- Digalactosylceramide [cytoplasm] ⇌ Digalactosylceramide [lysosome]. digalside hs intracellular transport, no gene assigned.
- 3'-dephospho-CoA(2-) [lysosome] ⇌ 3'-dephospho-CoA(2-) [cytoplasm]. dephospho-CoA transport from lysosome via diffusion, no gene assigned.
- L-fucose [lysosome] → L-fucose [cytoplasm]. L-fucose efflux from lysosome, no gene assigned.
- N-acyl-beta-D-galactosylsphingosine [cytoplasm] ⇌ N-acyl-beta-D-galactosylsphingosine [lysosome]. galactocerebroside intracellular transport, no gene assigned.
- D-galactose [lysosome] → D-galactose [cytoplasm]. galactose efflux from lysosome, no gene assigned.
- D-glucuronate [cytoplasm] + H+ [cytoplasm] ⇌ D-glucuronate [lysosome] + H+ [lysosome]. glucuronate transport into lysososme, encoded by HGNC:10933.
- H2O [cytoplasm] ⇌ H2O [lysosome]. H2O transport, lysosomal, no gene assigned.
- hyaluronic acid [extracellular space] → hyaluronic acid [lysosome]. hyaluronan transport, extracellular to lysosome (EC 3.2.1.35), no gene assigned.
- keratan sulfate II (core 2-linked) [extracellular space] → keratan sulfate II (core 2-linked) [lysosome]. keratan sulfate II (core 2) transport, extracellular to lysosome, no gene assigned.
- keratan sulfate II (core 4-linked) [extracellular space] → keratan sulfate II (core 4-linked) [lysosome]. keratan sulfate II (core 4) transport, extracellular to lysosome, no gene assigned.
- keratan sulfate I [extracellular space] → keratan sulfate I [lysosome]. keratan sulfate I transport, extracellular to lysosome, no gene assigned.
- D-mannose [lysosome] → D-mannose [cytoplasm]. mannose efflux from lysosome, no gene assigned.
- N-Acetyl-beta-D-glucosaminyl-1,2-alpha-D-mannosyl-1,3-(N-acetyl-beta-D-glucosaminyl-1,2-alpha-D-mannosyl-1,6)-(N-acetyl-beta-D-glucosaminyl-1,4)-beta-D-mannosyl-1,4-N-acetyl-beta-D-glucosaminyl-R [extracellular space] → N-Acetyl-beta-D-glucosaminyl-1,2-alpha-D-mannosyl-1,3-(N-acetyl-beta-D-glucosaminyl-1,2-alpha-D-mannosyl-1,6)-(N-acetyl-beta-D-glucosaminyl-1,4)-beta-D-mannosyl-1,4-N-acetyl-beta-D-glucosaminyl-R [lysosome]. n2m2nmasn transport, extracellular to lysosome, no gene assigned.
- fatty acid anion [cytoplasm] ⇌ fatty acid anion [lysosome]. fatty acid intracellular transport, no gene assigned.
- PA6 [extracellular space] → PA6 [lysosome]. s2l2fn2m2masn transport, extracellular to lysosome, no gene assigned.
- de-Fuc form of PA6 [extracellular space] → de-Fuc form of PA6 [lysosome]. s2l2n2m2masn transport, extracellular to lysosome, no gene assigned.
- sulfate [lysosome] ⇌ sulfate [cytoplasm]. Sulfate transport (lysosome), no gene assigned.
- sphingosine(1+) [cytoplasm] ⇌ sphingosine(1+) [lysosome]. sphingosine intracellular transport, no gene assigned.
- UDP-N-acetyl-D-galactosamine(2-) [cytoplasm] ⇌ UDP-N-acetyl-D-galactosamine(2-) [lysosome]. udpacgal intracellular transport, no gene assigned.
- UDP(3-) [cytoplasm] ⇌ UDP(3-) [lysosome]. udp intracellular transport, no gene assigned.
- linoleate [lysosome] → linoleate [endoplasmic reticulum]. Vesicular transport, no gene assigned.
- linoleate [lysosome] ⇌ linoleate [cytoplasm]. Vesicular transport, no gene assigned.
- phosphate [lysosome] → phosphate [cytoplasm]. Facilitated diffusion, no gene assigned.
- gamma-linolenate [cytoplasm] → gamma-linolenate [lysosome]. Vesicular transport, no gene assigned.
- gamma-linolenate [lysosome] → gamma-linolenate [endoplasmic reticulum]. Vesicular transport, no gene assigned.